Path2Models BMID000000141118: Fatty acid elongation
Organism: Rhodoferax ferrireducens (strain DSM 15236 / ATCC BAA-621 / T118)
25 reactions and 62 genes.
The model assigns no subsystems; reactions are grouped by the KEGG pathway of their KEGG reaction, so a group may be only a fragment of its pathway. Arrows are two-way because the pipeline did not curate directions.

1. butanoyl-CoA:acetyl-CoA C-butanoyltransferase (MNXR343_i), EC 2.3.1.155, 2.3.1.16, 2.3.1.9
   CoA + 3-oxohexanoyl-CoA ⇌ acetyl-CoA(4-) + butanoyl-CoA  (intracellular)
   Genes: Rfer_0226 or Rfer_0272 or Rfer_1000 or Rfer_1871 or Rfer_2273 or Rfer_2385 or Rfer_2561 or Rfer_2753 or Rfer_3283 or Rfer_3839 or Rfer_1034 or Rfer_2594 or Rfer_3516

2. Hexanoyl-CoA:acetyl-CoA C-acyltransferase (MNXR344_i), EC 2.3.1.155, 2.3.1.16, 2.3.1.9
   CoA + 3-oxooctanoyl-CoA ⇌ acetyl-CoA(4-) + hexanoyl-CoA  (intracellular)
   Genes: Rfer_1034 or Rfer_2594 or Rfer_3516

3. Octanoyl-CoA:acetyl-CoA C-acyltransferase (MNXR345_i), EC 2.3.1.155, 2.3.1.16, 2.3.1.9
   CoA + 3-oxodecanoyl-CoA ⇌ acetyl-CoA(4-) + octanoyl-CoA(4-)  (intracellular)
   Genes: Rfer_1034 or Rfer_2594 or Rfer_3516

4. Decanoyl-CoA:acetyl-CoA C-acyltransferase (MNXR346_i), EC 2.3.1.155, 2.3.1.16, 2.3.1.9
   CoA + 3-oxolauroyl-CoA ⇌ acetyl-CoA(4-) + decanoyl-CoA  (intracellular)
   Genes: Rfer_1034 or Rfer_2594 or Rfer_3516

5. Lauroyl-CoA:acetyl-CoA C-acyltransferase (MNXR347_i), EC 2.3.1.155, 2.3.1.16, 2.3.1.9
   CoA + 3-oxotetradecanoyl-CoA ⇌ acetyl-CoA(4-) + lauroyl-CoA(4-)  (intracellular)
   Genes: Rfer_1034 or Rfer_2594 or Rfer_3516

6. myristoyl-CoA:acetylCoA C-myristoyltransferase (MNXR348_i), EC 2.3.1.155, 2.3.1.16, 2.3.1.9
   CoA + 3-oxopalmitoyl-CoA(4-) ⇌ acetyl-CoA(4-) + myristoyl-CoA(4-)  (intracellular)
   Genes: Rfer_1034 or Rfer_2594 or Rfer_3516

7. trans-Tetradec-2-enoyl-CoA reductase (MNXR15513_i), EC 1.3.1.38, 1.3.1.8
   H(+) + NADPH + trans-tetradec-2-enoyl-CoA ⇌ myristoyl-CoA(4-) + NADP(+)  (intracellular)
   Genes: Rfer_0062 or Rfer_0994 or Rfer_1019 or Rfer_2752 or Rfer_3328 or Rfer_3506 or Rfer_3689

8. hexadecanoyl-CoA:NADP+ trans-2-oxidoreductase (MNXR14765_i), EC 1.3.1.38, 1.3.1.8
   H(+) + (E)-hexadec-2-enoyl-CoA + NADPH ⇌ NADP(+) + palmitoyl-CoA  (intracellular)
   Genes: Rfer_0062 or Rfer_0994 or Rfer_1019 or Rfer_2752 or Rfer_3328 or Rfer_3506 or Rfer_3689

9. trans-Dodec-2-enoyl-CoA reductase (MNXR15466_i), EC 1.3.1.38, 1.3.1.8
   H(+) + NADPH + trans-dodec-2-enoyl-CoA(4-) ⇌ lauroyl-CoA(4-) + NADP(+)  (intracellular)
   Genes: Rfer_0062 or Rfer_0994 or Rfer_1019 or Rfer_2752 or Rfer_3328 or Rfer_3506 or Rfer_3689

10. trans-Dec-2-enoyl-CoA reductase (MNXR15771_i), EC 1.3.1.38, 1.3.1.8
   H(+) + trans-dec-2-enoyl-CoA + NADPH ⇌ decanoyl-CoA + NADP(+)  (intracellular)
   Genes: Rfer_0062 or Rfer_0994 or Rfer_1019 or Rfer_2752 or Rfer_3328 or Rfer_3506 or Rfer_3689

11. trans-Oct-2-enoyl-CoA reductase (MNXR11079_i), EC 1.3.1.38, 1.3.1.8
   H(+) + NADPH + trans-oct-2-enoyl-CoA ⇌ octanoyl-CoA(4-) + NADP(+)  (intracellular)
   Genes: Rfer_0062 or Rfer_0994 or Rfer_1019 or Rfer_2752 or Rfer_3328 or Rfer_3506 or Rfer_3689

12. trans-Hex-2-enoyl-CoA reductase (MNXR11078_i), EC 1.3.1.38, 1.3.1.8
   H(+) + NADPH + trans-hex-2-enoyl-CoA ⇌ NADP(+) + hexanoyl-CoA  (intracellular)
   Genes: Rfer_0062 or Rfer_0994 or Rfer_1019 or Rfer_2384 or Rfer_2752 or Rfer_3328 or Rfer_3506 or Rfer_3689 or Rfer_4169 or Rfer_4181

13. Palmitoyl-CoA hydrolase (MNXR1988_i), EC 3.1.2.2, 3.1.2.22
   H2O + palmitoyl-CoA ⇌ H(+) + palmitate + CoA  (intracellular)
   Genes: Rfer_3494 or Rfer_0997 or Rfer_2424 or Rfer_2283 or Rfer_3503 or Rfer_3542 or Rfer_3752 or Rfer_3775 or Rfer_3898 or Rfer_4067 or MetaCyc_GHU9_1000_MONOMER

14. (S)-hydroxyhexanoyl-CoA:NAD+ oxidoreductase (MNXR2901_i), EC 1.1.1.211, 1.1.1.35
   H(+) + NADH(2-) + 3-oxohexanoyl-CoA ⇌ (S)-3-hydroxyhexanoyl-CoA + NAD(+)  (intracellular)
   Genes: Rfer_2386 or Rfer_2595 or Rfer_2754 or Rfer_3517

15. (S)-Hydroxyhexanoyl-CoA hydro-lyase (MNXR1866_i), EC 4.2.1.-, 4.2.1.17, 4.2.1.74
   H2O + trans-hex-2-enoyl-CoA ⇌ (S)-3-hydroxyhexanoyl-CoA  (intracellular)
   Genes: Rfer_1573 or Rfer_1890 or Rfer_2282 or Rfer_2754 or Rfer_3498

16. (S)-hydroxyoctanoyl-CoA:NAD+ oxidoreductase (MNXR2902_i), EC 1.1.1.211, 1.1.1.35
   H(+) + NADH(2-) + 3-oxooctanoyl-CoA ⇌ (S)-3-hydroxyoctanoyl-CoA + NAD(+)  (intracellular)
   Genes: Rfer_2386 or Rfer_2595 or Rfer_2754 or Rfer_3517

17. (S)-Hydroxyoctanoyl-CoA hydro-lyase (MNXR1867_i), EC 4.2.1.17, 4.2.1.74
   H2O + trans-oct-2-enoyl-CoA ⇌ (S)-3-hydroxyoctanoyl-CoA  (intracellular)
   Genes: Rfer_1573 or Rfer_1890 or Rfer_2282 or Rfer_2754 or Rfer_3498

18. (S)-hydroxydecanoyl-CoA:NAD+ oxidoreductase (MNXR2903_i), EC 1.1.1.211, 1.1.1.35
   H(+) + NADH(2-) + 3-oxodecanoyl-CoA ⇌ (S)-3-hydroxydecanoyl-CoA + NAD(+)  (intracellular)
   Genes: Rfer_2386 or Rfer_2595 or Rfer_2754 or Rfer_3517

19. (S)-Hydroxydecanoyl-CoA hydro-lyase (MNXR1868_i), EC 4.2.1.17, 4.2.1.74
   H2O + trans-dec-2-enoyl-CoA ⇌ (S)-3-hydroxydecanoyl-CoA  (intracellular)
   Genes: Rfer_1573 or Rfer_1890 or Rfer_2282 or Rfer_2754 or Rfer_3498 or MetaCyc_GHU9_224_MONOMER or MetaCyc_GHU9_325_MONOMER or MetaCyc_GHU9_610_MONOMER or MetaCyc_GHU9_998_MONOMER or MetaCyc_GHU9_1010_MONOMER or MetaCyc_GHU9_1012_MONOMER or MetaCyc_GHU9_1589_MONOMER or MetaCyc_GHU9_1943_MONOMER or MetaCyc_GHU9_2850_MONOMER or MetaCyc_GHU9_4125_MONOMER or MetaCyc_GHU9_221_MONOMER or MetaCyc_GHU9_275_MONOMER or MetaCyc_GHU9_1013_MONOMER or MetaCyc_GHU9_1909_MONOMER or MetaCyc_GHU9_2160_MONOMER or MetaCyc_GHU9_2306_MONOMER or MetaCyc_GHU9_2620_MONOMER or MetaCyc_GHU9_3541_MONOMER or MetaCyc_GHU9_3555_MONOMER or MetaCyc_GHU9_3889_MONOMER

20. (S)-3-hydroxydodecanoyl-CoA:NAD+ oxidoreductase (MNXR2904_i), EC 1.1.1.211, 1.1.1.35
   H(+) + NADH(2-) + 3-oxolauroyl-CoA ⇌ (S)-3-hydroxylauroyl-CoA + NAD(+)  (intracellular)
   Genes: Rfer_2386 or Rfer_2595 or Rfer_2754 or Rfer_3517

21. (S)-3-Hydroxydodecanoyl-CoA hydro-lyase (MNXR1869_i), EC 4.2.1.17, 4.2.1.74
   H2O + trans-dodec-2-enoyl-CoA(4-) ⇌ (S)-3-hydroxylauroyl-CoA  (intracellular)
   Genes: Rfer_1573 or Rfer_1890 or Rfer_2282 or Rfer_2754 or Rfer_3498

22. (S)-3-Hydroxytetradecanoyl-CoA:NAD+ oxidoreductase (MNXR2905_i), EC 1.1.1.211, 1.1.1.35
   H(+) + NADH(2-) + 3-oxotetradecanoyl-CoA ⇌ (S)-3-hydroxytetradecanoyl-CoA + NAD(+)  (intracellular)
   Genes: Rfer_2386 or Rfer_2595 or Rfer_2754 or Rfer_3517

23. (S)-3-Hydroxytetradecanoyl-CoA hydro-lyase (MNXR1870_i), EC 4.2.1.17, 4.2.1.74
   H2O + trans-tetradec-2-enoyl-CoA ⇌ (S)-3-hydroxytetradecanoyl-CoA  (intracellular)
   Genes: Rfer_1573 or Rfer_1890 or Rfer_2282 or Rfer_2754 or Rfer_3498

24. (S)-3-Hydroxyhexadecanoyl-CoA:NAD+ oxidoreductase (MNXR2906_i), EC 1.1.1.211, 1.1.1.35
   H(+) + NADH(2-) + 3-oxopalmitoyl-CoA(4-) ⇌ NAD(+) + (S)-3-hydroxypalmitoyl-CoA  (intracellular)
   Genes: Rfer_2386 or Rfer_2595 or Rfer_2754 or Rfer_3517

25. (S)-3-Hydroxyhexadecanoyl-CoA hydro-lyase (MNXR1871_i), EC 4.2.1.17, 4.2.1.74
   H2O + (E)-hexadec-2-enoyl-CoA ⇌ (S)-3-hydroxypalmitoyl-CoA  (intracellular)
   Genes: Rfer_1573 or Rfer_1890 or Rfer_2282 or Rfer_2754 or Rfer_3498

Genes: Rfer_0226, Rfer_0272, Rfer_1000, Rfer_1871, Rfer_2273, Rfer_2385, Rfer_2561, Rfer_2753, Rfer_3283, Rfer_3839, Rfer_1034, Rfer_2594, Rfer_3516, Rfer_2386, Rfer_2595, Rfer_2754, Rfer_3517, Rfer_1573, Rfer_1890, Rfer_2282, Rfer_3498, MetaCyc_GHU9_224_MONOMER, MetaCyc_GHU9_325_MONOMER, MetaCyc_GHU9_610_MONOMER, MetaCyc_GHU9_998_MONOMER, MetaCyc_GHU9_1010_MONOMER, MetaCyc_GHU9_1012_MONOMER, MetaCyc_GHU9_1589_MONOMER, MetaCyc_GHU9_1943_MONOMER, MetaCyc_GHU9_2850_MONOMER, MetaCyc_GHU9_4125_MONOMER, MetaCyc_GHU9_221_MONOMER, MetaCyc_GHU9_275_MONOMER, MetaCyc_GHU9_1013_MONOMER, MetaCyc_GHU9_1909_MONOMER, MetaCyc_GHU9_2160_MONOMER, MetaCyc_GHU9_2306_MONOMER, MetaCyc_GHU9_2620_MONOMER, MetaCyc_GHU9_3541_MONOMER, MetaCyc_GHU9_3555_MONOMER, MetaCyc_GHU9_3889_MONOMER, Rfer_3494, Rfer_0997, Rfer_2424, Rfer_2283, Rfer_3503, Rfer_3542, Rfer_3752, Rfer_3775, Rfer_3898, Rfer_4067, MetaCyc_GHU9_1000_MONOMER, Rfer_0062, Rfer_0994, Rfer_1019, Rfer_2752, Rfer_3328, Rfer_3506, Rfer_3689, Rfer_2384, Rfer_4169, Rfer_4181